One subsystem of Generic genome-scale metabolic model of Homo sapiens (WalhoutLab/eFPA), a genome-scale metabolic model of Homo sapiens: 25 reactions and 79 genes.

reaction | equation | compartment | EC | gene rule | PMID
HMR_0787 | glucosylceramide pool + H2O => ceramide pool + glucose | lysosome | 3.2.1.45 | GBA1 or SAPCD1 | -
HMR_0794 | dehydroepiandrosterone sulfate + H2O => dehydroepiandrosterone + H+ + sulfate | cytosol | 3.1.6.2 | STS | -
HMR_0797 | H2O + SM pool => ceramide pool + H+ + phosphocholine | lysosome | 3.1.4.12 | SMPD3 or SMPD2 or SMPD4 or SMPD1 or ENPP7 | -
Beta-N-Acetylhexosaminidase | globoside + H2O => globotriaosylceramide + N-acetylgalactosamine | lysosome | 3.2.1.52 | HEXB or HEXD or HEXA | -
HMR_0804 | globotriaosylceramide + H2O => galactose + LacCer pool | lysosome | 3.2.1.52 | HEXB or HEXD or HEXA | -
HMR_0832 | GM1 + H2O => galactose + GM2 | lysosome | 3.2.1.23 | LCT and GLB1L and GLB1 and TMPPE | -
HMR 0835 | GM2 + GM2A => GM2A-GM2 | lysosome | - | GM2A | -
Beta-N-Acetylhexosaminidase | GM2A-GM2 + H2O => GM2A + GM3 + N-acetylgalactosamine | lysosome | 3.2.1.52 | HEXB or HEXD or HEXA | -
HMR_0826 | GM3 + H2O => LacCer pool + N-acetylneuraminate | lysosome | 3.2.1.18 | NEU2 or NEU3 or NEU4 or NEU1 | -
HMR_0834 | H2O + GM4 => D-galactosyl-N-acylsphingosine + H+ + N-acetylneuraminate | lysosome | 3.2.1.18 | NEU2 or TICRR or NEU3 or NEU4 or NEU1 | -
HMR_0792 | D-galactosyl-N-acylsphingosine + PAPS => H+ + PAP + sulfatide | lysosome | 2.8.2.11 | GAL3ST1 | -
HMR_0790 | H2O + sulfatide => D-galactosyl-N-acylsphingosine + H+ + sulfate | lysosome | 3.1.6.8 | ARSD or ARSA or ARSL | -
Galactosylceramidase | D-galactosyl-N-acylsphingosine + H2O => ceramide pool + glucose | lysosome | 3.2.1.46 | GALC | -
HMR_0914 | H2O + psychosine => galactose + sphingosine | lysosome | 3.2.1.46 | GALC | 8281145
HMR_0915 | PAPS + psychosine <=> H+ + PAP + psychosine sulfate | cytosol | 2.8.2.11 | GAL3ST1 | 1330860
HMR_0919 | ceramide pool + UDP-galactose => D-galactosyl-N-acylsphingosine + H+ + UDP | cytosol | 2.4.1.45 | UGT8 | 9125199, 423891
HMR_0924 | D-galactosyl-N-acylsphingosine + UDP-galactose => digalactosylceramide + H+ + UDP | cytosol | 2.4.1.- | GLT8D1 or B4GALT7 or PIGV or PIGB or POMGNT1 or B4GALT1 or UGGT2 or GALNTL5 or GALNT7 or B4GALT2 or A4GNT or B4GALT6 or PIGZ or GLT8D2 or B4GALT4 or GCNT7 or STT3A or UGGT1 or B4GALNT3 or PIGM or OGT or GBGT1 or B3GNT7 or B4GALT5 or B4GALT3 or B3GALT2 or B3GALNT2 or POGLUT1 or STT3B or B4GALNT2 or MGAT5B or B3GNT2 or B3GALT1 or FUT9 or POFUT3 or QTGAL or B3GNT4 or B3GNT5 or B3GNT8 or B3GNT3 or FUT7 or B4GALNT4 or B3GALT5 or B3GLCT or ENSG00000189366 or FUT4 or POFUT4 or B3GNT6 or GLT6D1 or MGAT4D or B3GNT9 or ALG1L2 | 7930586
HMR_0920 | ceramide pool + UDP-galactose => D-galactosyl-N-acylsphingosine + H+ + UDP | Golgi apparatus | 2.4.1.45 | UGT8 | 9125199, 423891
HMR_0925 | D-galactosyl-N-acylsphingosine + UDP-galactose => digalactosylceramide + H+ + UDP | Golgi apparatus | 2.4.1.- | GLT8D1 or B4GALT7 or PIGV or PIGB or POMGNT1 or B4GALT1 or UGGT2 or GALNTL5 or GALNT7 or B4GALT2 or A4GNT or B4GALT6 or PIGZ or GLT8D2 or B4GALT4 or GCNT7 or STT3A or UGGT1 or B4GALNT3 or PIGM or OGT or GBGT1 or B3GNT7 or B4GALT5 or B4GALT3 or B3GALT2 or B3GALNT2 or POGLUT1 or STT3B or B4GALNT2 or MGAT5B or B3GNT2 or B3GALT1 or FUT9 or POFUT3 or QTGAL or B3GNT4 or B3GNT5 or B3GNT8 or B3GNT3 or FUT7 or B4GALNT4 or B3GALT5 or B3GLCT or ENSG00000189366 or FUT4 or POFUT4 or B3GNT6 or GLT6D1 or MGAT4D or B3GNT9 or ALG1L2 | 7930586
HMR_0921 | ceramide pool + UDP-galactose => D-galactosyl-N-acylsphingosine + H+ + UDP | endoplasmic reticulum | 2.4.1.45 | UGT8 | 9125199, 423891
HMR_0926 | glucosylceramide pool + UDP-galactose => H+ + LacCer pool + UDP | cytosol | 2.4.1.- | GLT8D1 or B4GALT7 or PIGV or PIGB or POMGNT1 or B4GALT1 or UGGT2 or GALNTL5 or GALNT7 or B4GALT2 or A4GNT or B4GALT6 or PIGZ or GLT8D2 or B4GALT4 or GCNT7 or STT3A or UGGT1 or B4GALNT3 or PIGM or OGT or GBGT1 or B3GNT7 or B4GALT5 or B4GALT3 or B3GALT2 or B3GALNT2 or POGLUT1 or STT3B or B4GALNT2 or MGAT5B or B3GNT2 or B3GALT1 or FUT9 or POFUT3 or QTGAL or B3GNT4 or B3GNT5 or B3GNT8 or B3GNT3 or FUT7 or B4GALNT4 or B3GALT5 or B3GLCT or ENSG00000189366 or FUT4 or POFUT4 or B3GNT6 or GLT6D1 or MGAT4D or B3GNT9 or ALG1L2 | 11172001
N-Acylsphingosine Galactosyltransferase | UDP-galactose + ceramide pool => H+ + UDP + D-galactosyl-N-acylsphingosine | extracellular | 2.4.1.47 | - | 423891, 9125199
N-Acylsphingosine Galactosyltransferase | UDP-galactose + ceramide pool => H+ + UDP + D-galactosyl-N-acylsphingosine | nucleus | 2.4.1.47 | - | 423891, 9125199
Galactosylceramide Sulfotransferase | PAPS + psychosine => H+ + PAP + psychosine sulfate | Golgi apparatus | 2.8.2.11 | GAL3ST1 | 1330860
Galactosylceramide Sulfotransferase | PAPS + Galactosyl Glucosyl Ceramide => PAP + lactosylceramide sulfate | Golgi apparatus | 2.8.2.11 | GAL3ST1 | 1330860

Subsystem: Glycosphingolipid metabolism